# Mismatch repair - Mycobacterium tuberculosis KZN 605
KEGG pathway mtz03430
Organism: Mycobacterium tuberculosis KZN 605 (Prokaryotes > Bacteria > Actinomycetota > Mycobacterium)
Derived from the reference map by orthology, which does not show that the pathway is active here.
Class: Genetic Information Processing > Replication and repair

[Genes]
  TBXG_003020: ATP-dependent DNA helicase II uvrD1 [K03657; EC 5.6.2.4]
  TBXG_003220: ATP-dependent DNA helicase II uvrD2 [K03657; EC 5.6.2.4]
  TBXG_003224: ATP-dependent DNA helicase [K03657; EC 5.6.2.4]
  TBXG_002855: exodeoxyribonuclease VII large subunit xseA [K03601; EC 3.1.11.6]
  TBXG_002856: exodeoxyribonuclease VII small subunit xseB [K03602; EC 3.1.11.6]
  TBXG_000053: single-strand binding protein ssb [K03111]
  TBXG_001481: hypothetical protein [K03111]
  TBXG_002411: DNA polymerase subunit III alpha dnaE1 [K02337; EC 2.7.7.7]
  TBXG_000002: DNA polymerase subunit III beta dnaN [K02338; EC 2.7.7.7]
  TBXG_003736: DNA polymerase III gamma/tau subunit dnaZ/X [K02343; EC 2.7.7.7]
  TBXG_001547: hypothetical protein [K02340; EC 2.7.7.7]
  TBXG_003655: DNA polymerase [K02341; EC 2.7.7.7]
  TBXG_001772: hypothetical protein [K02342; EC 2.7.7.7]
  TBXG_003726: DNA polymerase III epsilon subunit dnaQ [K02342; EC 2.7.7.7]
  TBXG_000946: NAD-dependent DNA ligase ligA [K01972; EC 6.5.1.2]
